One subsystem of AGORA2 Enterococcus faecalis TX0635 WH245, a genome-scale metabolic model of Enterococcus faecalis TX0635 WH245, version 2.01: 6 reactions and 1 gene.

1. Ferrochelatase, Cytosol
   Fe2+ + Protoporphyrin → 2 H+ + Protoheme  (cytosol)
   Genes: UMA_RS16035

2. glutamate-1-semialdehyde aminotransferase, EC 5.4.3.8
   L-Glutamate 1-semialdehyde ⇌ 5-Amino-4-oxopentanoate  (cytosol)

3. Porphobilinogen Synthase, EC 4.2.1.24
   2 5-Amino-4-oxopentanoate → 2 H2O + H+ + Porphobilinogen  (cytosol)

4. Hydroxymethylbilane Synthase, EC 2.5.1.61, 4.3.1.8
   H2O + 4 Porphobilinogen → Hydroxymethylbilane + 4 Ammonium  (cytosol)

5. Uroporphyrinogen-Iii Synthase, EC 4.2.1.75
   Hydroxymethylbilane → H2O + Uroporphyrinogen III  (cytosol)

6. Uroporphyrinogen Decarboxylase (Uroporphyrinogen Iii), EC 4.1.1.37
   4 H+ + Uroporphyrinogen III → 4 CO2 + Coproporphyrinogen III  (cytosol)

Subsystem: Heme synthesis